cutin biosynthesis in an organism or community that the file does not name
Subsystem of output (mishakula-group/BioEMMA_article), a genome-scale metabolic model of an organism or community that the file does not name. It holds 47 reactions and 3 genes.

reaction | equation | compartment | EC | gene rule | PMID
Butanoate:CoA ligase (AMP-forming) | ATP + CoA + Butyrate => PPi + H+ + AMP + Butyryl-CoA | cytosol | 6.2.1.2, 6.2.1.3 | GJPNBCKF_00184 or GJPNBCKF_01535 | -
FACOAL140(ISO) | ATP + CoA + fa1 => PPi + AMP + fa1coa | cytosol | 6.2.1.2, 6.2.1.3 | GJPNBCKF_00184 or GJPNBCKF_01535 | -
FACOAL150(anteiso) | ATP + CoA + fa4 => PPi + AMP + fa4coa | cytosol | 6.2.1.2, 6.2.1.3 | GJPNBCKF_00184 or GJPNBCKF_01535 | -
FACOAL150(ISO) | ATP + CoA + fa3 => PPi + AMP + fa3coa | cytosol | 6.2.1.2, 6.2.1.3 | GJPNBCKF_00184 or GJPNBCKF_01535 | -
FACOAL160(ISO) | ATP + CoA + fa6 => PPi + AMP + fa6coa | cytosol | 6.2.1.2, 6.2.1.3 | GJPNBCKF_00184 or GJPNBCKF_01535 | -
FACOAL170(anteiso) | ATP + CoA + fa12 => PPi + AMP + fa12coa | cytosol | 6.2.1.2, 6.2.1.3 | GJPNBCKF_00184 or GJPNBCKF_01535 | -
FACOAL170(ISO) | ATP + CoA + fa11 => PPi + AMP + fa11coa | cytosol | 6.2.1.2, 6.2.1.3 | GJPNBCKF_00184 or GJPNBCKF_01535 | -
fatty-acid-CoA ligase (decanoate transport via vectoral Co-A coupling) | ATP [cytosol] + CoA [cytosol] + H+ [extracellular space] + Decanoate [extracellular space] => PPi [cytosol] + 2 H+ [cytosol] + AMP [cytosol] + Decanoyl-CoA [cytosol] | several | 6.2.1.2, 6.2.1.3 | GJPNBCKF_00184 or GJPNBCKF_01535 | -
decanoyl-CoA hydrolase | H2O + Decanoyl-CoA => H+ + CoA + Decanoate | cytosol | 3.1.2.2 | GJPNBCKF_02564 | -
fatty-acid--CoA ligase (decanoate), peroxisomal | ATP + CoA + Decanoate => PPi + H+ + AMP + Decanoyl-CoA | cytosol | 6.2.1.2, 6.2.1.3 | GJPNBCKF_00184 or GJPNBCKF_01535 | -
fatty-acid-CoA ligase (dodecanoate transport via vectoral Co-A coupling) | ATP [cytosol] + CoA [cytosol] + H+ [extracellular space] + ddca [extracellular space] => PPi [cytosol] + 2 H+ [cytosol] + AMP [cytosol] + Lauroyl-CoA [cytosol] | several | 6.2.1.2, 6.2.1.3 | GJPNBCKF_00184 or GJPNBCKF_01535 | -
lauroyl-CoA hydrolase | H2O + Lauroyl-CoA => H+ + CoA + ddca | cytosol | 3.1.2.2 | GJPNBCKF_02564 | -
acyl-coenzyme A ligase | ATP + CoA + ddca => PPi + H+ + AMP + Lauroyl-CoA | cytosol | 6.2.1.2, 6.2.1.3 | GJPNBCKF_00184 or GJPNBCKF_01535 | -
fatty-acid-CoA ligase (tetradecanoate transport via vectoral Co-A coupling) | ATP [cytosol] + CoA [cytosol] + H+ [extracellular space] + Myristic acid [extracellular space] => PPi [cytosol] + 2 H+ [cytosol] + AMP [cytosol] + Myristoyl-CoA [cytosol] | several | 6.2.1.2, 6.2.1.3 | GJPNBCKF_00184 or GJPNBCKF_01535 | -
myristoyl-CoA hydrolase | H2O + Myristoyl-CoA => H+ + CoA + Myristic acid | cytosol | 3.1.2.2 | GJPNBCKF_02564 | -
acyl-coenzyme A ligase | ATP + CoA + Myristic acid => PPi + H+ + AMP + Myristoyl-CoA | cytosol | 6.2.1.2, 6.2.1.3 | GJPNBCKF_00184 or GJPNBCKF_01535 | -
fatty-acid-CoA ligase (tetradecenoate transport via vectoral Co-A coupling) | ATP [cytosol] + CoA [cytosol] + H+ [extracellular space] + tetradecenoate [extracellular space] => PPi [cytosol] + H+ [cytosol] + AMP [cytosol] + Tetradecenoyl-CoA [cytosol] | several | 6.2.1.2, 6.2.1.3 | GJPNBCKF_00184 or GJPNBCKF_01535 | -
fatty-acid-CoA ligase (hexadecanoate transport via vectoral Co-A coupling) | ATP [cytosol] + CoA [cytosol] + H+ [extracellular space] + Palmitate [extracellular space] => PPi [cytosol] + 2 H+ [cytosol] + AMP [cytosol] + Palmitoyl-CoA [cytosol] | several | 6.2.1.2, 6.2.1.3 | GJPNBCKF_00184 or GJPNBCKF_01535 | -
Palmitoyl-CoA hydrolase | H2O + Palmitoyl-CoA => H+ + CoA + Palmitate | cytosol | 3.1.2.2 | GJPNBCKF_02564 | -
Palmitate:CoA ligase (AMP-forming) | ATP + CoA + Palmitate => PPi + H+ + AMP + Palmitoyl-CoA | cytosol | 6.2.1.2, 6.2.1.3 | GJPNBCKF_00184 or GJPNBCKF_01535 | -
fatty-acid-CoA ligase (hexadecenoate transport via vectoral Co-A coupling) | ATP [cytosol] + CoA [cytosol] + H+ [extracellular space] + hexadecenoate [extracellular space] => PPi [cytosol] + H+ [cytosol] + AMP [cytosol] + Hexadecenoyl-CoA [cytosol] | several | 6.2.1.2, 6.2.1.3 | GJPNBCKF_00184 or GJPNBCKF_01535 | -
fatty-acid-CoA ligase (octadecanoate transport via vectoral Co-A coupling) | ATP [cytosol] + CoA [cytosol] + H+ [extracellular space] + ocdca [extracellular space] => PPi [cytosol] + 2 H+ [cytosol] + AMP [cytosol] + strcoa [cytosol] | several | 6.2.1.2, 6.2.1.3 | GJPNBCKF_00184 or GJPNBCKF_01535 | -
Stearoyl-CoA hydrolase | H2O + strcoa => H+ + CoA + ocdca | cytosol | 3.1.2.2 | GJPNBCKF_02564 | -
acyl-coenzyme A ligase | ATP + CoA + ocdca => PPi + H+ + AMP + strcoa | cytosol | 6.2.1.2, 6.2.1.3 | GJPNBCKF_00184 or GJPNBCKF_01535 | -
fatty-acid-CoA ligase (octadecenoate transport via vectoral Co-A coupling) | ATP [cytosol] + CoA [cytosol] + H+ [extracellular space] + octadecenoate [extracellular space] => PPi [cytosol] + H+ [cytosol] + AMP [cytosol] + Octadecenoyl-CoA [cytosol] | several | 6.2.1.2, 6.2.1.3 | GJPNBCKF_00184 or GJPNBCKF_01535 | -
fatty-acid-CoA ligase (hexanoate transport via vectoral Co-A coupling) | ATP [cytosol] + CoA [cytosol] + H+ [extracellular space] + Hexanoate [extracellular space] => PPi [cytosol] + 2 H+ [cytosol] + AMP [cytosol] + Hexanoyl-CoA [cytosol] | several | 6.2.1.2, 6.2.1.3 | GJPNBCKF_00184 or GJPNBCKF_01535 | -
fatty-acid-CoA ligase (octanoate transport via vectoral Co-A coupling) | ATP [cytosol] + CoA [cytosol] + H+ [extracellular space] + octanoate [extracellular space] => PPi [cytosol] + 2 H+ [cytosol] + AMP [cytosol] + Octanoyl-CoA [cytosol] | several | 6.2.1.2, 6.2.1.3 | GJPNBCKF_00184 or GJPNBCKF_01535 | -
octanoyl-CoA ligase | ATP + CoA + octanoate => PPi + H+ + AMP + Octanoyl-CoA | cytosol | 6.2.1.2, 6.2.1.3 | GJPNBCKF_00184 or GJPNBCKF_01535 | -
fatty-acid--CoA ligase (octadecynoate) | ATP + CoA + octadecynoate => PPi + AMP + Octadecynoyl-CoA | cytosol | 6.2.1.2, 6.2.1.3 | GJPNBCKF_00184 or GJPNBCKF_01535 | -
fatty-acid--CoA ligase (Iso-C16:1) | ATP + CoA + Fatty acid (Iso-C16:1) <=> PPi + H+ + AMP + Iso-C16:1 CoA | cytosol | 6.2.1.2, 6.2.1.3 | GJPNBCKF_00184 or GJPNBCKF_01535 | -
fatty-acid--CoA ligase (anteiso-C17:1) | ATP + CoA + Fatty acid (Anteiso-C17:1) <=> PPi + H+ + AMP + Anteiso-C17:1 CoA | cytosol | 6.2.1.2, 6.2.1.3 | GJPNBCKF_00184 or GJPNBCKF_01535 | -
fatty-acid--CoA ligase (Iso-C17:1) | ATP + CoA + Fatty acid (Iso-C17:1) <=> PPi + H+ + AMP + Iso-C17:1 CoA | cytosol | 6.2.1.2, 6.2.1.3 | GJPNBCKF_00184 or GJPNBCKF_01535 | -
fatty-acid--CoA ligase (Iso-C14:0) | ATP + CoA + fa1 => PPi + AMP + Iso-C14:0 CoA | cytosol | 6.2.1.2, 6.2.1.3 | GJPNBCKF_00184 or GJPNBCKF_01535 | -
fatty-acid--CoA ligase (anteiso-C15:0) | ATP + CoA + fa4 => PPi + AMP + Anteiso-C15:0 CoA | cytosol | 6.2.1.2, 6.2.1.3 | GJPNBCKF_00184 or GJPNBCKF_01535 | -
fatty-acid--CoA ligase (Iso-C15:0) | ATP + CoA + fa3 => PPi + AMP + Iso-C15:0 CoA | cytosol | 6.2.1.2, 6.2.1.3 | GJPNBCKF_00184 or GJPNBCKF_01535 | -
fatty-acid--CoA ligase (Iso-C16:0) | ATP + CoA + fa6 => PPi + AMP + Iso-C16:0 CoA | cytosol | 6.2.1.2, 6.2.1.3 | GJPNBCKF_00184 or GJPNBCKF_01535 | -
fatty-acid--CoA ligase (Iso-C17:0) | ATP + CoA + fa11 => PPi + AMP + Iso-C17:0 CoA | cytosol | 6.2.1.2, 6.2.1.3 | GJPNBCKF_00184 or GJPNBCKF_01535 | -
Icosanoyl-CoA hydrolase | H2O + Icosanoyl-CoA => 2 H+ + CoA + Arachidic acid | cytosol | 3.1.2.2 | GJPNBCKF_02564 | -
Oleoyl-CoA hydrolase | H2O + Oleoyl-CoA => H+ + CoA + Oleate | cytosol | 3.1.2.2 | GJPNBCKF_02564 | -
acyl coa transferase (c18:1(c9)) | ATP + CoA + Oleate => PPi + H+ + AMP + cis-octadec-9-enoyl-coa | cytosol | 6.2.1.2, 6.2.1.3 | GJPNBCKF_00184 or GJPNBCKF_01535 | -
Linoleoyl-CoA hydrolase | H2O + Linoleoyl-CoA => 2 H+ + CoA + Linoleate | cytosol | 3.1.2.2 | GJPNBCKF_02564 | -
rxn11713 | H2O + alpha-Linolenoyl-CoA => 2 H+ + CoA + Linolenate | cytosol | 3.1.2.2 | GJPNBCKF_02564 | -
rxn11714 | H2O + (5Z,8Z,11Z,14Z,17Z)-Icosapentaenoyl-CoA => 2 H+ + CoA + Eicosapentaenoic acid | cytosol | 3.1.2.2 | GJPNBCKF_02564 | -
rxn11715 | H2O + (4Z,7Z,10Z,13Z,16Z,19Z)-Docosahexaenoyl-CoA => 2 H+ + CoA + Docosahexaenoic acid | cytosol | 3.1.2.2 | GJPNBCKF_02564 | -
rxn11716 | H2O + gamma-Linolenoyl-CoA => 2 H+ + CoA + Gamolenic acid | cytosol | 3.1.2.2 | GJPNBCKF_02564 | -
rxn11717 | H2O + 8,11,14-Icosatrienoyl-CoA => 2 H+ + CoA + 8,11,14-Icosatrienoate | cytosol | 3.1.2.2 | GJPNBCKF_02564 | -
rxn11718 | H2O + Arachidonyl-CoA => 2 H+ + CoA + Arachidonate | cytosol | 3.1.2.2 | GJPNBCKF_02564 | -

Genes: GJPNBCKF_00184, GJPNBCKF_01535, GJPNBCKF_02564